Pathway: beta-Alanine metabolism - Elizabethkingia sp. M8
KEGG pathway eliz00410
Organism: Elizabethkingia sp. M8 (Prokaryotes > Bacteria > Bacteroidota > Elizabethkingia)
Genes are placed on KEGG's reference pathway by orthology. The organism may not use every step.
Class: Metabolism > Metabolism of other amino acids

[Reactions]
  beta-Alanine => Pantothenate. ATP + (R)-Pantoate + beta-Alanine <=> AMP + Diphosphate + Pantothenate (R02473, EC 6.3.2.1). Catalysed by pantoate--beta-alanine ligase: JCR23_14880.
  L-Aspartate => beta-Alanine. L-Aspartate <=> beta-Alanine + CO2 (R00489, EC 4.1.1.11). Catalysed by aspartate 1-decarboxylase: JCR23_07795.
